Pathway: Tyrosine metabolism - Enterobacter cloacae ECNIH2
KEGG pathway ecle00350
Organism: Enterobacter cloacae ECNIH2 (Prokaryotes > Bacteria > Enterobacteria > Enterobacter)
Genes are placed on KEGG's reference pathway by orthology. The organism may not use every step.
Class: Metabolism > Amino acid metabolism

Homoprotocatechuate degradation, homoprotocatechuate => 2-oxohept-3-enedioate (module M00533, complete in this genome)
1) 3,4-Dihydroxyphenylacetate <=> 2-Hydroxy-5-carboxymethylmuconate semialdehyde. 3,4-Dihydroxyphenylacetate + Oxygen <=> 2-Hydroxy-5-carboxymethylmuconate semialdehyde (R03303, EC 1.13.11.15). Catalysed by 3,4-dihydroxyphenylacetate 2,3-dioxygenase: ECNIH2_03930.
2) 2-Hydroxy-5-carboxymethylmuconate semialdehyde <=> 5-Carboxymethyl-2-hydroxymuconate. 2-Hydroxy-5-carboxymethylmuconate semialdehyde + NAD+ + H2O <=> 5-Carboxymethyl-2-hydroxymuconate + NADH + H+ (R04418, EC 1.2.1.60). Catalysed by 5-carboxymethyl-2-hydroxymuconic-semialdehyde dehydrogenase: ECNIH2_03935.
3) 5-Carboxymethyl-2-hydroxymuconate <=> 5-Carboxy-2-oxohept-3-enedioate (R04379, EC 5.3.3.10). Catalysed by 5-carboxymethyl-2-hydroxymuconate isomerase: ECNIH2_03925.
4) 5-Carboxy-2-oxohept-3-enedioate => 2-Hydroxyhepta-2,4-dienedioate. 5-Carboxy-2-oxohept-3-enedioate <=> 2-Hydroxyhepta-2,4-dienedioate + CO2 (R04380, EC 4.1.1.68). Catalysed by 5-oxopent-3-ene-1,2,5-tricarboxylate decarboxylase / 2-hydroxyhepta-2,4-diene-1,7-dioate isomerase: ECNIH2_03940.
5) 2-Hydroxyhepta-2,4-dienedioate <=> 2-Oxohept-3-enedioate. 2-Oxohept-3-enedioate <=> 2-Hydroxyhepta-2,4-dienedioate (R04134, EC 5.3.3.-). Catalysed by 5-oxopent-3-ene-1,2,5-tricarboxylate decarboxylase / 2-hydroxyhepta-2,4-diene-1,7-dioate isomerase: ECNIH2_03940.

Further reactions
* L-Tyrosine <=> 3-(4-Hydroxyphenyl)pyruvate. L-Tyrosine + 2-Oxoglutarate <=> 3-(4-Hydroxyphenyl)pyruvate + L-Glutamate (R00734, EC 2.6.1.1, 2.6.1.57, 2.6.1.9). Catalysed by aspartate aminotransferase: ECNIH2_08510; histidinol-phosphate aminotransferase: ECNIH2_14995; aromatic-amino-acid transaminase: ECNIH2_02490.
* 3,4-Dihydroxyphenylacetaldehyde => 3,4-Dihydroxyphenylacetate. 3,4-Dihydroxyphenylacetaldehyde + NAD+ + H2O <=> 3,4-Dihydroxyphenylacetate + NADH + H+ (R03300, EC 1.2.1.39). Catalysed by phenylacetaldehyde dehydrogenase: ECNIH2_10875.
* Tyramine => 4-Hydroxyphenylacetaldehyde. Tyramine + H2O + Oxygen <=> 4-Hydroxyphenylacetaldehyde + Ammonia + Hydrogen peroxide (R02382, EC 1.4.3.21). Catalysed by primary-amine oxidase: tynA (ECNIH2_10890).
* 4-Hydroxyphenylacetaldehyde <=> 4-Hydroxyphenylacetate. 4-Hydroxyphenylacetaldehyde + NAD+ + H2O <=> 4-Hydroxyphenylacetate + NADH + H+ (R02695, EC 1.2.1.39). Catalysed by phenylacetaldehyde dehydrogenase: ECNIH2_10875.
* 4-Hydroxyphenylacetate => 3,4-Dihydroxyphenylacetate. 4-Hydroxyphenylacetate + Oxygen + NADH + H+ <=> 3,4-Dihydroxyphenylacetate + NAD+ + H2O (R02698, EC 1.14.14.9). Catalysed by 4-hydroxyphenylacetate 3-monooxygenase: ECNIH2_03900; flavin reductase (NADH): hpaC (ECNIH2_03895).
* 2-Hydroxyhepta-2,4-dienedioate => 2,4-Dihydroxyhept-2-enedioate. 2-Hydroxyhepta-2,4-dienedioate + H2O <=> 2,4-Dihydroxyhept-2-enedioate (R06897, EC 4.2.1.-). Catalysed by 2-oxo-hept-3-ene-1,7-dioate hydratase: ECNIH2_03920.
* 2,4-Dihydroxyhept-2-enedioate => Succinate semialdehyde. Succinate semialdehyde + Pyruvate <=> 2,4-Dihydroxyhept-2-enedioate (R01647, EC 4.1.2.52). Catalysed by 4-hydroxy-2-oxoheptanedioate aldolase: ECNIH2_03915.
* Succinate semialdehyde => Succinate. Succinate semialdehyde + NAD+ + H2O <=> Succinate + NADH + H+ (R00713, EC 1.2.1.16). Catalysed by succinate-semialdehyde dehydrogenase / glutarate-semialdehyde dehydrogenase: ECNIH2_03850, gabD (ECNIH2_21005), ECNIH2_24840.
* Succinate semialdehyde => Succinate. Succinate semialdehyde + NADP+ + H2O <=> Succinate + NADPH + H+ (R00714, EC 1.2.1.16, 1.2.1.79). Catalysed by succinate-semialdehyde dehydrogenase / glutarate-semialdehyde dehydrogenase: ECNIH2_03850, gabD, ECNIH2_24840.
* 2-Oxohept-3-enedioate => 2,4-Dihydroxyhept-2-enedioate. 2-Oxohept-3-enedioate + H2O <=> 2,4-Dihydroxyhept-2-enedioate (R04132, EC 4.2.1.-). Catalysed by 2-oxo-hept-3-ene-1,7-dioate hydratase: ECNIH2_03920.
* Dopamine => 3,4-Dihydroxyphenylacetaldehyde. Dopamine + H2O + Oxygen <=> 3,4-Dihydroxyphenylacetaldehyde + Ammonia + Hydrogen peroxide (R04300, EC 1.4.3.21). Catalysed by primary-amine oxidase: tynA.
* 3-Hydroxyphenylacetate => 3,4-Dihydroxyphenylacetate. 3-Hydroxyphenylacetate + Oxygen + NADH + H+ <=> 3,4-Dihydroxyphenylacetate + NAD+ + H2O (R03299, EC 1.14.14.9). Catalysed by 4-hydroxyphenylacetate 3-monooxygenase: ECNIH2_03900; flavin reductase (NADH): hpaC.
* 3,4-Dihydroxyphenylethyleneglycol <=> 3,4-Dihydroxymandelaldehyde. 3,4-Dihydroxyphenylethyleneglycol + NAD+ <=> 3,4-Dihydroxymandelaldehyde + NADH + H+ (R04880, EC 1.1.1.1). Catalysed by alcohol dehydrogenase: ECNIH2_23115; S-(hydroxymethyl)glutathione dehydrogenase / alcohol dehydrogenase: ECNIH2_11185, ECNIH2_24470; acetaldehyde dehydrogenase / alcohol dehydrogenase: ECNIH2_12725; alcohol dehydrogenase, propanol-preferring: adhP (ECNIH2_11835).

Modules complete in this genome
* Homoprotocatechuate degradation, homoprotocatechuate => 2-oxohept-3-enedioate (M00533)
